Alternate Carbon source in an organism or community that the file does not name
Subsystem of SRR9220657.asm1 (Gibbons-Lab/2021_microbiome_course_data), a genome-scale metabolic model of an organism or community that the file does not name. It holds 3 reactions and 5 genes.
The model file names no subsystems; reactions are grouped by the subsystem or pathway that their identifiers have in BiGG, VMH, KEGG or MetaCyc, so a group may be only a fragment of its pathway.

reaction | equation | compartment | EC | gene rule | PMID
GALAMPTSpp: D Galactosamine transport via PEPPyr  periplasm | D Galactosamine C6H13NO5 [periplasm] + Phosphoenolpyruvate [cytosol] -> D Galactosamine 6 phosphate C6H14NO8P [cytosol] + Pyruvate [cytosol] | several | - | k141_100_121 and k141_100_126 and k141_100_127 | -
GALAM6PISO: N Acetyl D Galactosamine 6 phosphate isomerase | D Galactosamine 6 phosphate C6H14NO8P + H2O -> Ammonium + D-Tagatose 6-phosphate | cytosol | 5.3.1.- | k141_100_128 | -
RAFHpp: Raffinose hydrolase | H2O + Raffinose -> D-Fructose + Melibiose | periplasm | 3.2.1.26 | k141_151_99 | -

Genes: k141_100_128, k141_100_121, k141_100_126, k141_100_127, k141_151_99